Pathway: Metabolic pathways - Saccharophagus degradans (part 4 of 7)
KEGG pathway sde01100
Organism: Saccharophagus degradans (Prokaryotes > Bacteria > other Gammaproteobacteria > Saccharophagus)
Genes are placed on KEGG's reference pathway by orthology. The organism may not use every step.

Cobalamin biosynthesis, cobyrinate a,c-diamide => cobalamin (module M00122, partly present)
6) New starting compound: Dimethylbenzimidazole <=> N1-(5-Phospho-alpha-D-ribosyl)-5,6-dimethylbenzimidazole. Nicotinate D-ribonucleotide + Dimethylbenzimidazole <=> Nicotinate + N1-(5-Phospho-alpha-D-ribosyl)-5,6-dimethylbenzimidazole + H+ (R04148, EC 2.4.2.21). Catalysed by nicotinate-nucleotide--dimethylbenzimidazole phosphoribosyltransferase: Sde_0630.
7) N1-(5-Phospho-alpha-D-ribosyl)-5,6-dimethylbenzimidazole <=> alpha-Ribazole. N1-(5-Phospho-alpha-D-ribosyl)-5,6-dimethylbenzimidazole + H2O <=> alpha-Ribazole + Orthophosphate (R04594, EC 3.1.3.73). Catalysed by alpha-ribazole phosphatase: Sde_0632.
8) Adenosine-GDP-cobinamide + alpha-Ribazole <=> Cobamide coenzyme. Cobamide coenzyme + GMP <=> Adenosine-GDP-cobinamide + alpha-Ribazole (R05223, EC 2.7.8.26). Catalysed by adenosylcobinamide-GDP ribazoletransferase: Sde_0631.

C5 isoprenoid biosynthesis, non-mevalonate pathway (module M00096, partly present)
1) D-Glyceraldehyde 3-phosphate + Pyruvate <=> 1-Deoxy-D-xylulose 5-phosphate. Pyruvate + D-Glyceraldehyde 3-phosphate <=> 1-Deoxy-D-xylulose 5-phosphate + CO2 (R05636, EC 2.2.1.7). Catalysed by 1-deoxy-D-xylulose-5-phosphate synthase: Sde_3381.
2) 1-Deoxy-D-xylulose 5-phosphate <=> 2-C-Methyl-D-erythritol 4-phosphate. 2-C-Methyl-D-erythritol 4-phosphate + NADP+ <=> 1-Deoxy-D-xylulose 5-phosphate + NADPH + H+ (R05688, EC 1.1.1.267). Catalysed by 1-deoxy-D-xylulose-5-phosphate reductoisomerase: Sde_2591.
3) 2-C-Methyl-D-erythritol 4-phosphate <=> 4-(Cytidine 5'-diphospho)-2-C-methyl-D-erythritol. 2-C-Methyl-D-erythritol 4-phosphate + CTP <=> 4-(Cytidine 5'-diphospho)-2-C-methyl-D-erythritol + Diphosphate (R05633, EC 2.7.7.60). Catalysed by 2-C-methyl-D-erythritol 4-phosphate cytidylyltransferase: Sde_1247.
4) 4-(Cytidine 5'-diphospho)-2-C-methyl-D-erythritol <=> 2-Phospho-4-(cytidine 5'-diphospho)-2-C-methyl-D-erythritol. 4-(Cytidine 5'-diphospho)-2-C-methyl-D-erythritol + ATP <=> 2-Phospho-4-(cytidine 5'-diphospho)-2-C-methyl-D-erythritol + ADP (R05634, EC 2.7.1.148). Catalysed by 4-diphosphocytidyl-2-C-methyl-D-erythritol kinase: Sde_3255.
5) 2-Phospho-4-(cytidine 5'-diphospho)-2-C-methyl-D-erythritol <=> 2-C-Methyl-D-erythritol 2,4-cyclodiphosphate. 2-Phospho-4-(cytidine 5'-diphospho)-2-C-methyl-D-erythritol <=> 2-C-Methyl-D-erythritol 2,4-cyclodiphosphate + CMP (R05637, EC 4.6.1.12). Catalysed by 2-C-methyl-D-erythritol 2,4-cyclodiphosphate synthase: Sde_1248.
6) 2-C-Methyl-D-erythritol 2,4-cyclodiphosphate <=> 1-Hydroxy-2-methyl-2-butenyl 4-diphosphate. 2-C-Methyl-D-erythritol 2,4-cyclodiphosphate + 2 Reduced ferredoxin <=> 1-Hydroxy-2-methyl-2-butenyl 4-diphosphate + H2O + 2 Oxidized ferredoxin (R08689, EC 1.17.7.1). Catalysed by (E)-4-hydroxy-3-methylbut-2-enyl-diphosphate synthase: Sde_1434. Alternatively: 1-Hydroxy-2-methyl-2-butenyl 4-diphosphate + H2O + Oxidized flavodoxin <=> 2-C-Methyl-D-erythritol 2,4-cyclodiphosphate + Reduced flavodoxin (R10859, EC 1.17.7.3). Catalysed by (E)-4-hydroxy-3-methylbut-2-enyl-diphosphate synthase: Sde_1434.
7) 1-Hydroxy-2-methyl-2-butenyl 4-diphosphate <=> Isopentenyl diphosphate. 1-Hydroxy-2-methyl-2-butenyl 4-diphosphate + 2 Reduced ferredoxin + 2 H+ <=> Isopentenyl diphosphate + 2 Oxidized ferredoxin + H2O (R05884, EC 1.17.7.4). Catalysed by 4-hydroxy-3-methylbut-2-en-1-yl diphosphate reductase: Sde_2563.
8) Isopentenyl diphosphate <=> Dimethylallyl diphosphate. Reaction R01123. No gene is listed for this step.

Pimeloyl-ACP biosynthesis, BioC-BioH pathway, malonyl-ACP => pimeloyl-ACP (module M00572, partly present)
1) Malonyl-[acyl-carrier protein] <=> Malonyl-[acp] methyl ester. S-Adenosyl-L-methionine + Malonyl-[acyl-carrier protein] <=> S-Adenosyl-L-homocysteine + Malonyl-[acp] methyl ester (R09543, EC 2.1.1.197). Catalysed by malonyl-CoA O-methyltransferase: Sde_3137.
2) Malonyl-[acp] methyl ester <=> 3-Ketoglutaryl-[acp] methyl ester. Malonyl-[acp] methyl ester + Malonyl-[acyl-carrier protein] <=> 3-Ketoglutaryl-[acp] methyl ester + CO2 + Acyl-carrier protein (R10115, EC 2.3.1.179, 2.3.1.41). Catalysed by 3-oxoacyl-[acyl-carrier-protein] synthase I: Sde_0998; 3-oxoacyl-[acyl-carrier-protein] synthase II: Sde_1631, fabB.
3) 3-Ketoglutaryl-[acp] methyl ester <=> 3-Hydroxyglutaryl-[acp] methyl ester. 3-Ketoglutaryl-[acp] methyl ester + NADPH + H+ <=> 3-Hydroxyglutaryl-[acp] methyl ester + NADP+ (R10116, EC 1.1.1.100). Catalysed by 3-oxoacyl-[acyl-carrier protein] reductase: Sde_1629, Sde_3281.
4) 3-Hydroxyglutaryl-[acp] methyl ester <=> Enoylglutaryl-[acp] methyl ester. 3-Hydroxyglutaryl-[acp] methyl ester <=> Enoylglutaryl-[acp] methyl ester + H2O (R10117, EC 4.2.1.59). Catalysed by 3-hydroxyacyl-[acyl-carrier-protein] dehydratase: Sde_2586.
5) Enoylglutaryl-[acp] methyl ester <=> Glutaryl-[acp] methyl ester. Reaction R10118. No gene is listed for this step.
6) Glutaryl-[acp] methyl ester <=> 3-Ketopimeloyl-[acp] methyl ester. Glutaryl-[acp] methyl ester + Malonyl-[acyl-carrier protein] <=> 3-Ketopimeloyl-[acp] methyl ester + CO2 + Acyl-carrier protein (R10119, EC 2.3.1.179, 2.3.1.41). Catalysed by 3-oxoacyl-[acyl-carrier-protein] synthase I: Sde_0998; 3-oxoacyl-[acyl-carrier-protein] synthase II: Sde_1631, fabB.
7) 3-Ketopimeloyl-[acp] methyl ester <=> 3-Hydroxypimeloyl-[acp] methyl ester. 3-Ketopimeloyl-[acp] methyl ester + NADPH + H+ <=> 3-Hydroxypimeloyl-[acp] methyl ester + NADP+ (R10120, EC 1.1.1.100). Catalysed by 3-oxoacyl-[acyl-carrier protein] reductase: Sde_1629, Sde_3281.
8) 3-Hydroxypimeloyl-[acp] methyl ester <=> Enoylpimeloyl-[acp] methyl ester. 3-Hydroxypimeloyl-[acp] methyl ester <=> Enoylpimeloyl-[acp] methyl ester + H2O (R10121, EC 4.2.1.59). Catalysed by 3-hydroxyacyl-[acyl-carrier-protein] dehydratase: Sde_2586.
9) Enoylpimeloyl-[acp] methyl ester <=> Pimeloyl-[acyl-carrier protein] methyl ester. Reaction R10122. No gene is listed for this step.
10) Pimeloyl-[acyl-carrier protein] methyl ester <=> Pimeloyl-[acyl-carrier protein]. Reaction R09725. No gene is listed for this step.

Thiamine biosynthesis, prokaryotes, AIR (+ DXP/glycine) => TMP/TPP (module M00895, partly present)
1) Sulfur-carrier protein <=> Adenylyl-[sulfur-carrier protein]. Reaction R07459. No gene is listed for this step.
2) Adenylyl-[sulfur-carrier protein] <=> Thiocarboxy-[sulfur-carrier protein]. [Enzyme]-S-sulfanylcysteine + Adenylyl-[sulfur-carrier protein] + Reduced acceptor <=> AMP + Thiocarboxy-[sulfur-carrier protein] + [Enzyme]-cysteine + Acceptor (R07461, EC 2.8.1.4). Catalysed by tRNA uracil 4-sulfurtransferase: Sde_0503.
3) New starting compound: Glycine <=> Iminoglycine. Glycine + Oxygen <=> Iminoglycine + Hydrogen peroxide (R07463, EC 1.4.3.19). Catalysed by glycine oxidase: Sde_1456.
4) 1-Deoxy-D-xylulose 5-phosphate + Iminoglycine + Thiocarboxy-[sulfur-carrier protein] <=> 2-[(2R,5Z)-2-Carboxy-4-methylthiazol-5(2H)-ylidene]ethyl phosphate. 1-Deoxy-D-xylulose 5-phosphate + Iminoglycine + Thiocarboxy-[sulfur-carrier protein] <=> 2-[(2R,5Z)-2-Carboxy-4-methylthiazol-5(2H)-ylidene]ethyl phosphate + Sulfur-carrier protein + 2 H2O (R10247, EC 2.8.1.10). Catalysed by thiazole synthase: Sde_1454.
5) 2-[(2R,5Z)-2-Carboxy-4-methylthiazol-5(2H)-ylidene]ethyl phosphate <=> 2-(2-Carboxy-4-methylthiazol-5-yl)ethyl phosphate. Reaction R09977. No gene is listed for this step.
6) New starting compound: Aminoimidazole ribotide <=> 4-Amino-2-methyl-5-(phosphooxymethyl)pyrimidine. Aminoimidazole ribotide + S-Adenosyl-L-methionine <=> 4-Amino-2-methyl-5-(phosphooxymethyl)pyrimidine + 5'-Deoxyadenosine + L-Methionine + Formate + CO (R03472, EC 4.1.99.17). Catalysed by phosphomethylpyrimidine synthase: Sde_0369.
7) 4-Amino-2-methyl-5-(phosphooxymethyl)pyrimidine <=> 4-Amino-5-hydroxymethyl-2-methylpyrimidine diphosphate. ATP + 4-Amino-2-methyl-5-(phosphooxymethyl)pyrimidine <=> ADP + 4-Amino-5-hydroxymethyl-2-methylpyrimidine diphosphate (R04509, EC 2.7.4.7). Catalysed by hydroxymethylpyrimidine/phosphomethylpyrimidine kinase: Sde_0368, Sde_0829.
8) 4-Amino-5-hydroxymethyl-2-methylpyrimidine diphosphate + 2-(2-Carboxy-4-methylthiazol-5-yl)ethyl phosphate <=> Thiamin monophosphate. 4-Amino-5-hydroxymethyl-2-methylpyrimidine diphosphate + 2-(2-Carboxy-4-methylthiazol-5-yl)ethyl phosphate <=> Thiamin monophosphate + Diphosphate + CO2 (R10712, EC 2.5.1.3). Catalysed by thiamine-phosphate pyrophosphorylase: Sde_0828.
9) Thiamin monophosphate <=> Thiamin diphosphate. ATP + Thiamin monophosphate <=> ADP + Thiamin diphosphate (R00617, EC 2.7.4.16). Catalysed by thiamine-monophosphate kinase: thiL (Sde_3453).

PreQ1 biosynthesis, GTP => 7-Aminomethyl-7-deazaguanine (module M00988, partly present)
1) GTP <=> Formamidopyrimidine nucleoside triphosphate. Reaction R00428 (Sde_2093), as in step 1 of module M00126.
2) Formamidopyrimidine nucleoside triphosphate <=> 2,5-Diaminopyrimidine nucleoside triphosphate. Reaction R05046 (Sde_2093), as in step 2 of module M00126.
3) 2,5-Diaminopyrimidine nucleoside triphosphate <=> 2,5-Diamino-6-(5'-triphosphoryl-3',4'-trihydroxy-2'-oxopentyl)-amino-4-oxopyrimidine. Reaction R05048 (Sde_2093), as in step 3 of module M00126.
4) 2,5-Diamino-6-(5'-triphosphoryl-3',4'-trihydroxy-2'-oxopentyl)-amino-4-oxopyrimidine <=> 7,8-Dihydroneopterin 3'-triphosphate. Reaction R04639 (Sde_2093), as in step 4 of module M00126.
5) 7,8-Dihydroneopterin 3'-triphosphate <=> 6-Carboxy-5,6,7,8-tetrahydropterin. Reaction R09959. No gene is listed for this step.
6) 6-Carboxy-5,6,7,8-tetrahydropterin <=> 7-Carboxy-7-carbaguanine. 6-Carboxy-5,6,7,8-tetrahydropterin <=> 7-Carboxy-7-carbaguanine + Ammonia (R10002, EC 4.3.99.3). Catalysed by 7-carboxy-7-deazaguanine synthase: Sde_2526.
7) 7-Carboxy-7-carbaguanine <=> 7-Cyano-7-carbaguanine. 2 ATP + Ammonia + 7-Carboxy-7-carbaguanine <=> 2 AMP + 2 Diphosphate + 7-Cyano-7-carbaguanine (R09978, EC 6.3.4.20). Catalysed by 7-cyano-7-deazaguanine synthase: Sde_2525.
8) 7-Cyano-7-carbaguanine <=> 7-Aminomethyl-7-carbaguanine. 7-Aminomethyl-7-carbaguanine + 2 NADP+ <=> 7-Cyano-7-carbaguanine + 2 NADPH + 2 H+ (R07605, EC 1.7.1.13). Catalysed by 7-cyano-7-deazaguanine reductase: Sde_1172.

De novo pyrimidine biosynthesis, glutamine (+ PRPP) => UMP (module M00051, partly present)
1) L-Glutamine <=> Carbamoyl phosphate. 2 ATP + L-Glutamine + HCO3- + H2O <=> 2 ADP + Orthophosphate + L-Glutamate + Carbamoyl phosphate (R00575, EC 6.3.5.5). Catalysed by carbamoyl-phosphate synthase large subunit: Sde_2728; carbamoyl-phosphate synthase small subunit: Sde_2729.
2) Carbamoyl phosphate <=> N-Carbamoyl-L-aspartate. Carbamoyl phosphate + L-Aspartate <=> Orthophosphate + N-Carbamoyl-L-aspartate (R01397, EC 2.1.3.2). Catalysed by aspartate carbamoyltransferase catalytic subunit: Sde_2385.
3) N-Carbamoyl-L-aspartate <=> (S)-Dihydroorotate. (S)-Dihydroorotate + H2O <=> N-Carbamoyl-L-aspartate (R01993, EC 3.5.2.3). Catalysed by dihydroorotase: Sde_2428.
4) (S)-Dihydroorotate <=> Orotate. (S)-Dihydroorotate + Quinone <=> Orotate + Hydroquinone (R01868, EC 1.3.5.2). Catalysed by dihydroorotate dehydrogenase: Sde_1750.
5) Orotate + 5-Phospho-alpha-D-ribose 1-diphosphate <=> Orotidine 5'-phosphate. Orotidine 5'-phosphate + Diphosphate <=> Orotate + 5-Phospho-alpha-D-ribose 1-diphosphate (R01870, EC 2.4.2.10). Catalysed by orotate phosphoribosyltransferase: Sde_3672.
6) Orotidine 5'-phosphate <=> UMP. Orotidine 5'-phosphate <=> UMP + CO2 (R00965, EC 4.1.1.23). Catalysed by orotidine-5'-phosphate decarboxylase: Sde_2141.

Pyridoxal phosphate biosynthesis, erythrose-4P => pyridoxal-P (module M00124, partly present)
1) D-Erythrose 4-phosphate <=> 4-Phospho-D-erythronate. Reaction R01825. No gene is listed for this step.
2) 4-Phospho-D-erythronate <=> 2-Oxo-3-hydroxy-4-phosphobutanoate. 4-Phospho-D-erythronate + NAD+ <=> 2-Oxo-3-hydroxy-4-phosphobutanoate + NADH + H+ (R04210, EC 1.1.1.290). Catalysed by erythronate-4-phosphate dehydrogenase: Sde_1159.
3) 2-Oxo-3-hydroxy-4-phosphobutanoate <=> O-Phospho-4-hydroxy-L-threonine. O-Phospho-4-hydroxy-L-threonine + 2-Oxoglutarate <=> 2-Oxo-3-hydroxy-4-phosphobutanoate + L-Glutamate (R05085, EC 2.6.1.52). Catalysed by phosphoserine aminotransferase: Sde_1332.
4) O-Phospho-4-hydroxy-L-threonine <=> 2-Amino-3-oxo-4-phosphonooxybutyrate. O-Phospho-4-hydroxy-L-threonine + NAD+ <=> 2-Amino-3-oxo-4-phosphonooxybutyrate + NADH + H+ (R05681, EC 1.1.1.262). Catalysed by 4-hydroxythreonine-4-phosphate dehydrogenase: Sde_0738.
5) 2-Amino-3-oxo-4-phosphonooxybutyrate <=> 3-Amino-2-oxopropyl phosphate. 2-Amino-3-oxo-4-phosphonooxybutyrate <=> 3-Amino-2-oxopropyl phosphate + CO2 (R07406, EC 1.1.1.262). Catalysed by 4-hydroxythreonine-4-phosphate dehydrogenase: Sde_0738.
6) 3-Amino-2-oxopropyl phosphate <=> Pyridoxine phosphate. 3-Amino-2-oxopropyl phosphate + 1-Deoxy-D-xylulose 5-phosphate <=> Pyridoxine phosphate + Orthophosphate + 2 H2O (R05838, EC 2.6.99.2). Catalysed by pyridoxine 5-phosphate synthase: Sde_1713.
7) Pyridoxine phosphate <=> Pyridoxal phosphate. Pyridoxine phosphate + Oxygen <=> Hydrogen peroxide + Pyridoxal phosphate (R00278, EC 1.4.3.5). Catalysed by pyridoxamine 5'-phosphate oxidase: Sde_2258.

Pyrimidine deoxyribonucleotide biosynthesis, UDP => dTTP (module M00938, partly present)
1) UDP <=> dUDP. Reaction R02018 (nrdA, nrdB1, nrdB2), as in step 7 of module M00053.
2) dUDP <=> dUTP. Reaction R02331 (Sde_1430), as in step 8 of module M00053.
3) dUTP <=> dUMP. Reaction R02100. No gene is listed for this step.
4) dUMP <=> dTMP. dUMP + 5,10-Methylenetetrahydrofolate <=> Dihydrofolate + dTMP (R02101, EC 2.1.1.45). Catalysed by thymidylate synthase: Sde_0350.
5) dTMP <=> dTDP. ATP + dTMP <=> ADP + dTDP (R02094, EC 2.7.4.9). Catalysed by dTMP kinase: Sde_1634.
6) dTDP <=> dTTP. ATP + dTDP <=> ADP + dTTP (R02093, EC 2.7.4.6). Catalysed by nucleoside-diphosphate kinase: Sde_1430.

Pantothenate biosynthesis, valine/L-aspartate => pantothenate (module M00119, partly present)
1) L-Valine <=> 3-Methyl-2-oxobutanoic acid. Reaction R01214 (Sde_0388, Sde_3057), as in step 5 of module M00019.
2) 3-Methyl-2-oxobutanoic acid <=> 2-Dehydropantoate. 5,10-Methylenetetrahydrofolate + 3-Methyl-2-oxobutanoic acid + H2O <=> Tetrahydrofolate + 2-Dehydropantoate (R01226, EC 2.1.2.11). Catalysed by 3-methyl-2-oxobutanoate hydroxymethyltransferase: Sde_3379.
3) 2-Dehydropantoate <=> (R)-Pantoate. Reaction R02472. No gene is listed for this step.
4) New starting compound: L-Aspartate <=> beta-Alanine. L-Aspartate <=> beta-Alanine + CO2 (R00489, EC 4.1.1.11). Catalysed by aspartate 1-decarboxylase: Sde_1062.
5) (R)-Pantoate + beta-Alanine <=> Pantothenate. ATP + (R)-Pantoate + beta-Alanine <=> AMP + Diphosphate + Pantothenate (R02473, EC 6.3.2.1). Catalysed by pantoate--beta-alanine ligase: Sde_1061.

Assimilatory sulfate reduction, sulfate => H2S (module M00176, partly present)
1) Sulfate <=> Adenylyl sulfate. ATP + Sulfate <=> Diphosphate + Adenylyl sulfate (R00529, EC 2.7.7.4). Catalysed by sulfate adenylyltransferase subunit 1: Sde_2143; sulfate adenylyltransferase subunit 2: Sde_2145.
2) Adenylyl sulfate <=> 3'-Phosphoadenylyl sulfate. ATP + Adenylyl sulfate <=> ADP + 3'-Phosphoadenylyl sulfate (R00509, EC 2.7.1.25). Catalysed by adenylylsulfate kinase: Sde_2136.
3) 3'-Phosphoadenylyl sulfate <=> Sulfite. Thioredoxin + 3'-Phosphoadenylyl sulfate <=> Thioredoxin disulfide + Sulfite + Adenosine 3',5'-bisphosphate (R02021, EC 1.8.4.8). Catalysed by phosphoadenosine phosphosulfate reductase: Sde_1669.
4) Sulfite <=> Hydrogen sulfide. Hydrogen sulfide + 3 NADP+ + 3 H2O <=> Sulfite + 3 NADPH + 3 H+ (R00858, EC 1.8.1.2). Catalysed by sulfite reductase (NADPH) hemoprotein beta-component: Sde_2013.

Assimilatory nitrate reduction, nitrate => ammonia (module M00531, partly present)
1) Nitrate <=> Nitrite. Nitrite + H2O + 2 Oxidized ferredoxin <=> Nitrate + 2 Reduced ferredoxin (R00791, EC 1.7.7.2). Catalysed by ferredoxin-nitrate reductase: Sde_2353. Alternatively: Reaction R00798 (Sde_0764, Sde_0084, Sde_0085), as in step 1 of module M00530.
2) Nitrite <=> Ammonia. Reaction R00787 (Sde_2355, Sde_2354, Sde_0763), as in step 2 of module M00530. Alternatively: Ammonia + 3 NADP+ + 2 H2O <=> Nitrite + 3 NADPH + 3 H+ (R00789, EC 1.7.1.4). Catalysed by nitrite reductase [NAD(P)H] large subunit: Sde_0763.

Adenine ribonucleotide degradation, AMP => Urate (module M00958, partly present)
1) AMP <=> IMP. Reaction R00181. No gene is listed for this step.
2) IMP <=> Inosine. IMP + H2O <=> Inosine + Orthophosphate (R01126, EC 3.1.3.5, 3.1.3.-). Catalysed by 5'-nucleotidase: Sde_1665; 5'-nucleotidase / UDP-sugar diphosphatase: Sde_0580; GMP/IMP 5'-nucleotidase: Sde_3624.
3) From the substrate of step 1: AMP <=> Adenosine. AMP + H2O <=> Adenosine + Orthophosphate (R00183, EC 3.1.3.5). Catalysed by 5'-nucleotidase: Sde_1665; 5'-nucleotidase / UDP-sugar diphosphatase: Sde_0580.
4) Adenosine <=> Inosine. Adenosine + H2O <=> Inosine + Ammonia (R01560, EC 3.5.4.4). Catalysed by purine-nucleoside/S-methyl-5'-thioadenosine phosphorylase / adenosine deaminase: Sde_2550.
5) Inosine <=> Hypoxanthine. Inosine + Orthophosphate <=> Hypoxanthine + alpha-D-Ribose 1-phosphate (R01863, EC 2.4.2.1). Catalysed by purine-nucleoside/S-methyl-5'-thioadenosine phosphorylase / adenosine deaminase: Sde_2550; purine/pyrimidine-nucleoside phosphorylase: Sde_1594.
6) Hypoxanthine <=> Xanthine. Reaction R01768 or R01769. No gene is listed for this step.
7) Xanthine <=> Urate. Reaction R02103 or R02107. No gene is listed for this step.

C10-C20 isoprenoid biosynthesis, bacteria (module M00364, partly present)
1) Dimethylallyl diphosphate + Isopentenyl diphosphate <=> Geranyl diphosphate. Dimethylallyl diphosphate + Isopentenyl diphosphate <=> Diphosphate + Geranyl diphosphate (R01658, EC 2.5.1.1). Catalysed by geranylgeranyl diphosphate synthase, type II: Sde_3221.
2) Geranyl diphosphate + Isopentenyl diphosphate <=> trans,trans-Farnesyl diphosphate. Geranyl diphosphate + Isopentenyl diphosphate <=> Diphosphate + trans,trans-Farnesyl diphosphate (R02003, EC 2.5.1.10). Catalysed by geranylgeranyl diphosphate synthase, type II: Sde_3221.
3) trans,trans-Farnesyl diphosphate + Isopentenyl diphosphate <=> Geranylgeranyl diphosphate. trans,trans-Farnesyl diphosphate + Isopentenyl diphosphate <=> Diphosphate + Geranylgeranyl diphosphate (R02061, EC 2.5.1.29). Catalysed by geranylgeranyl diphosphate synthase, type II: Sde_3221.

Polyamine biosynthesis, arginine => agmatine => putrescine => spermidine (module M00133, partly present)
1) L-Arginine <=> Agmatine. L-Arginine <=> Agmatine + CO2 (R00566, EC 4.1.1.19). Catalysed by arginine decarboxylase: Sde_2967; arginine decarboxylase: Sde_1598.
2) Agmatine <=> Putrescine. Reaction R01157. No gene is listed for this step.
3) New starting compound: S-Adenosyl-L-methionine <=> S-Adenosylmethioninamine. S-Adenosyl-L-methionine + H+ <=> S-Adenosylmethioninamine + CO2 (R00178, EC 4.1.1.50). Catalysed by S-adenosylmethionine decarboxylase: Sde_1221.
4) S-Adenosylmethioninamine + Putrescine <=> Spermidine. S-Adenosylmethioninamine + Putrescine <=> 5'-Methylthioadenosine + Spermidine (R01920, EC 2.5.1.16). Catalysed by spermidine synthase: Sde_1222.

C1-unit interconversion, prokaryotes (module M00140, partly present)
1) Tetrahydrofolate <=> 5,10-Methylenetetrahydrofolate. 5,10-Methylenetetrahydrofolate + Glycine + H2O <=> Tetrahydrofolate + L-Serine (R00945, EC 2.1.2.1). Catalysed by glycine hydroxymethyltransferase: Sde_0417.
2) 5,10-Methylenetetrahydrofolate <=> 5,10-Methenyltetrahydrofolate. 5,10-Methylenetetrahydrofolate + NADP+ <=> 5,10-Methenyltetrahydrofolate + NADPH (R01220, EC 1.5.1.5). Catalysed by methylenetetrahydrofolate dehydrogenase (NADP+) / methenyltetrahydrofolate cyclohydrolase: Sde_1920.
3) 5,10-Methenyltetrahydrofolate <=> 10-Formyltetrahydrofolate. 5,10-Methenyltetrahydrofolate + H2O <=> 10-Formyltetrahydrofolate + H+ (R01655, EC 3.5.4.9). Catalysed by methylenetetrahydrofolate dehydrogenase (NADP+) / methenyltetrahydrofolate cyclohydrolase: Sde_1920.
4) 10-Formyltetrahydrofolate <=> Tetrahydrofolate. Reaction R00943. No gene is listed for this step.

Isoleucine biosynthesis, pyruvate => 2-oxobutanoate (module M00535, partly present)
1) Pyruvate <=> (R)-2-Methylmalate. Reaction R07399. No gene is listed for this step.
2) (R)-2-Methylmalate <=> 2-Methylmaleate. (R)-2-Methylmalate <=> 2-Methylmaleate + H2O (R03896, EC 4.2.1.35). Catalysed by 3-isopropylmalate/(R)-2-methylmalate dehydratase large subunit: Sde_2086; 3-isopropylmalate/(R)-2-methylmalate dehydratase small subunit: Sde_2085.
3) 2-Methylmaleate <=> D-erythro-3-Methylmalate. 2-Methylmaleate + H2O <=> D-erythro-3-Methylmalate (R03898, EC 4.2.1.35). Catalysed by 3-isopropylmalate/(R)-2-methylmalate dehydratase large subunit: Sde_2086; 3-isopropylmalate/(R)-2-methylmalate dehydratase small subunit: Sde_2085.
4) D-erythro-3-Methylmalate <=> 2-Oxobutanoate. 2-Oxobutanoate + CO2 + NADH + H+ <=> D-erythro-3-Methylmalate + NAD+ (R00994, EC 1.1.1.85). Catalysed by 3-isopropylmalate dehydrogenase: Sde_2084.

dTDP-L-Rha biosynthesis, Glc-1P => dTDP-L-Rha (module M00793, partly present)
1) D-Glucose 1-phosphate <=> dTDP-glucose. dTTP + D-Glucose 1-phosphate <=> Diphosphate + dTDP-glucose (R02328, EC 2.7.7.24). Catalysed by glucose-1-phosphate thymidylyltransferase: Sde_2130.
2) dTDP-glucose <=> dTDP-4-oxo-6-deoxy-D-glucose. dTDP-glucose <=> dTDP-4-oxo-6-deoxy-D-glucose + H2O (R06513, EC 4.2.1.46). Catalysed by dTDP-glucose 4,6-dehydratase: Sde_2113, Sde_2131.
3) dTDP-4-oxo-6-deoxy-D-glucose <=> dTDP-4-dehydro-beta-L-rhamnose. Reaction R06514. No gene is listed for this step.
4) dTDP-4-dehydro-beta-L-rhamnose <=> dTDP-L-rhamnose. dTDP-L-rhamnose + NADP+ <=> dTDP-4-dehydro-beta-L-rhamnose + NADPH + H+ (R02777, EC 1.1.1.133). Catalysed by dTDP-4-dehydrorhamnose reductase: Sde_0997.

Thiamine salvage pathway, HMP/HET => TMP (module M00899, partly present)
1) 5-(2-Hydroxyethyl)-4-methylthiazole <=> 4-Methyl-5-(2-phosphooxyethyl)thiazole. Reaction R04448. No gene is listed for this step.
2) New starting compound: 4-Amino-5-hydroxymethyl-2-methylpyrimidine <=> 4-Amino-2-methyl-5-(phosphooxymethyl)pyrimidine. ATP + 4-Amino-5-hydroxymethyl-2-methylpyrimidine <=> ADP + 4-Amino-2-methyl-5-(phosphooxymethyl)pyrimidine (R03471, EC 2.7.1.49). Catalysed by hydroxymethylpyrimidine/phosphomethylpyrimidine kinase: Sde_0368, Sde_0829.
3) 4-Amino-2-methyl-5-(phosphooxymethyl)pyrimidine <=> 4-Amino-5-hydroxymethyl-2-methylpyrimidine diphosphate. Reaction R04509 (Sde_0368, Sde_0829), as in step 7 of module M00895.
4) 4-Amino-5-hydroxymethyl-2-methylpyrimidine diphosphate + 4-Methyl-5-(2-phosphooxyethyl)thiazole <=> Thiamin monophosphate. 4-Amino-5-hydroxymethyl-2-methylpyrimidine diphosphate + 4-Methyl-5-(2-phosphooxyethyl)thiazole <=> Diphosphate + Thiamin monophosphate (R03223, EC 2.5.1.3). Catalysed by thiamine-phosphate pyrophosphorylase: Sde_0828.

UDP-ManNAc3NAcA biosynthesis, UDP-GlcNAc => UDP-ManNAc3NAcA (module M01035, partly present)
1) UDP-N-acetyl-alpha-D-glucosamine <=> UDP-N-acetyl-2-amino-2-deoxy-D-glucuronate. UDP-N-acetyl-alpha-D-glucosamine + 2 NAD+ + H2O <=> UDP-N-acetyl-2-amino-2-deoxy-D-glucuronate + 2 NADH + 2 H+ (R00421, EC 1.1.1.136). Catalysed by UDP-N-acetyl-D-glucosamine/UDP-N-acetyl-D-galactosamine dehydrogenase: Sde_0619.
2) UDP-N-acetyl-2-amino-2-deoxy-D-glucuronate <=> UDP-2-acetamido-2-deoxy-alpha-D-ribo-hex-3-uluronate. UDP-N-acetyl-2-amino-2-deoxy-D-glucuronate + NAD+ <=> UDP-2-acetamido-2-deoxy-alpha-D-ribo-hex-3-uluronate + NADH + H+ (R10140, EC 1.1.1.335). Catalysed by UDP-N-acetyl-2-amino-2-deoxyglucuronate dehydrogenase: Sde_0872.
3) UDP-2-acetamido-2-deoxy-alpha-D-ribo-hex-3-uluronate <=> UDP-2-acetamido-3-amino-2,3-dideoxy-alpha-D-glucuronate. Reaction R10141. No gene is listed for this step.
4) UDP-2-acetamido-3-amino-2,3-dideoxy-alpha-D-glucuronate <=> UDP-2,3-diacetamido-2,3-dideoxy-alpha-D-glucuronate. Acetyl-CoA + UDP-2-acetamido-3-amino-2,3-dideoxy-alpha-D-glucuronate <=> CoA + UDP-2,3-diacetamido-2,3-dideoxy-alpha-D-glucuronate (R10100, EC 2.3.1.201). Catalysed by UDP-2-acetamido-3-amino-2,3-dideoxy-glucuronate N-acetyltransferase: Sde_0871.
5) UDP-2,3-diacetamido-2,3-dideoxy-alpha-D-glucuronate <=> UDP-2,3-diacetamido-2,3-dideoxy-alpha-D-mannuronate. Reaction R09600. No gene is listed for this step.

GDP-D-Rha4N biosynthesis, Fru-6P => GDP-D-Rha4N (module M01006, partly present)
1) D-Fructose 6-phosphate <=> D-Mannose 6-phosphate. Reaction R00772. No gene is listed for this step.
2) D-Mannose 6-phosphate <=> D-Mannose 1-phosphate (R01818, EC 5.4.2.8). Catalysed by phosphomannomutase: Sde_1001; phosphomannomutase / phosphoglucomutase: Sde_3676.
3) D-Mannose 1-phosphate <=> GDP-mannose. GTP + D-Mannose 1-phosphate <=> Diphosphate + GDP-mannose (R00885, EC 2.7.7.13). Catalysed by mannose-1-phosphate guanylyltransferase: Sde_2134.
4) GDP-mannose <=> GDP-4-dehydro-6-deoxy-D-mannose. Reaction R00888 (Sde_2117), as in step 1 of module M01016.
5) GDP-4-dehydro-6-deoxy-D-mannose <=> GDP-4-amino-4,6-dideoxy-alpha-D-mannose. Reaction R10460. No gene is listed for this step.

Methionine degradation (module M00035, partly present)
1) L-Methionine <=> S-Adenosyl-L-methionine. Orthophosphate + Diphosphate + S-Adenosyl-L-methionine <=> ATP + L-Methionine + H2O (R00177, EC 2.5.1.6). Catalysed by S-adenosylmethionine synthetase: Sde_0470.
2) S-Adenosyl-L-methionine <=> S-Adenosyl-L-homocysteine. Reaction R04858. No gene is listed for this step.
3) S-Adenosyl-L-homocysteine <=> L-Homocysteine. S-Adenosyl-L-homocysteine + H2O <=> Adenosine + L-Homocysteine (R00192, EC 3.13.2.1). Catalysed by adenosylhomocysteinase: Sde_0469.
4) L-Serine + L-Homocysteine <=> L-Cystathionine. Reaction R01290. No gene is listed for this step.

Tyrosine biosynthesis, chorismate => arogenate => tyrosine (module M00040, partly present)
1) Chorismate <=> Prephenate (R01715, EC 5.4.99.5). Catalysed by chorismate mutase / prephenate dehydratase: Sde_2147.
2) Prephenate <=> L-Arogenate. Reaction R01731. No gene is listed for this step.
3) L-Arogenate <=> L-Tyrosine. L-Arogenate + NAD+ <=> L-Tyrosine + CO2 + NADH + H+ (R00732, EC 1.3.1.43). Catalysed by cyclohexadieny/prephenate dehydrogenase / 3-phosphoshikimate 1-carboxyvinyltransferase: Sde_2146.

dTDP-L-olivose biosynthesis (module M00801, partly present)
1) dTDP-4-oxo-6-deoxy-D-glucose <=> dTDP-3,4-dioxo-2,6-dideoxy-D-glucose. dTDP-4-oxo-6-deoxy-D-glucose <=> dTDP-3,4-dioxo-2,6-dideoxy-D-glucose + H2O (R05518, EC 4.2.1.159). Catalysed by dTDP-4-dehydro-6-deoxy-alpha-D-glucopyranose 2,3-dehydratase: Sde_2127.
2) dTDP-3,4-dioxo-2,6-dideoxy-D-glucose <=> dTDP-4-oxo-2,6-dideoxy-D-glucose. dTDP-3,4-dioxo-2,6-dideoxy-D-glucose + NADPH + H+ <=> dTDP-4-oxo-2,6-dideoxy-D-glucose + NADP+ (R05526, EC 1.1.1.384). Catalysed by dTDP-3,4-didehydro-2,6-dideoxy-alpha-D-glucose 3-reductase: Sde_2126.
3) dTDP-4-oxo-2,6-dideoxy-D-glucose <=> dTDP-4-oxo-2,6-dideoxy-L-mannose. Reaction R08597. No gene is listed for this step.
4) dTDP-4-oxo-2,6-dideoxy-L-mannose <=> dTDP-L-olivose. Reaction R06434. No gene is listed for this step.

Guanine ribonucleotide degradation, GMP => Urate (module M00959, partly present)
1) GMP <=> Guanosine. GMP + H2O <=> Guanosine + Orthophosphate (R01227, EC 3.1.3.5, 3.1.3.-). Catalysed by 5'-nucleotidase: Sde_1665; 5'-nucleotidase / UDP-sugar diphosphatase: Sde_0580; GMP/IMP 5'-nucleotidase: Sde_3624.
2) Guanosine <=> Guanine. Guanosine + Orthophosphate <=> Guanine + alpha-D-Ribose 1-phosphate (R02147, EC 2.4.2.1). Catalysed by purine-nucleoside/S-methyl-5'-thioadenosine phosphorylase / adenosine deaminase: Sde_2550; purine/pyrimidine-nucleoside phosphorylase: Sde_1594.
3) Guanine <=> Xanthine. Reaction R01676. No gene is listed for this step.
4) Xanthine <=> Urate. Reaction R02103 or R02107. No gene is listed for this step.

Further reactions
  Delta7-Avenasterol <=> 5-Dehydroavenasterol. Delta7-Avenasterol + 2 Ferrocytochrome b5 + Oxygen + 2 H+ <=> 5-Dehydroavenasterol + 2 Ferricytochrome b5 + 2 H2O (R07486, EC 1.14.19.20). Catalysed by Delta7-sterol 5-desaturase: Sde_2984.
  Episterol <=> 5-Dehydroepisterol. Episterol + 2 Ferrocytochrome b5 + Oxygen + 2 H+ <=> 5-Dehydroepisterol + 2 Ferricytochrome b5 + 2 H2O (R07491, EC 1.14.19.20). Catalysed by Delta7-sterol 5-desaturase: Sde_2984.
  3-Oxopropanoate <=> 3-Hydroxypropanoate. 3-Hydroxypropanoate + NADP+ <=> 3-Oxopropanoate + NADPH + H+ (R09289, EC 1.1.1.-). Catalysed by 3-hydroxy acid dehydrogenase / malonic semialdehyde reductase: Sde_0091.
  3-Hydroxypropionyl-CoA <=> Propenoyl-CoA. 3-Hydroxypropionyl-CoA <=> Propenoyl-CoA + H2O (R03045, EC 4.2.1.17). Catalysed by 3-hydroxyacyl-CoA dehydrogenase / enoyl-CoA hydratase / 3-hydroxybutyryl-CoA epimerase / enoyl-CoA isomerase: Sde_1605.
  7,9,12-Octaketide intermediate 3 <=> Octaketide bicyclic intermediate. 7,9,12-Octaketide intermediate 3 <=> Octaketide bicyclic intermediate + H2O (R09305, EC 4.-.-.-). Catalysed by cyclase: Sde_1764.
  Lathosterol <=> 7-Dehydrocholesterol. Lathosterol + 2 Ferrocytochrome b5 + Oxygen + 2 H+ <=> 7-Dehydrocholesterol + 2 Ferricytochrome b5 + 2 H2O (R07215, EC 1.14.19.20). Catalysed by Delta7-sterol 5-desaturase: Sde_2984.
  3-Oxo-OPC8-CoA <=> OPC6-CoA. OPC6-CoA + Acetyl-CoA <=> CoA + 3-Oxo-OPC8-CoA (R07891, EC 2.3.1.16). Catalysed by acetyl-CoA acyltransferase: Sde_1606.
  3-Oxo-OPC6-CoA <=> OPC4-CoA. OPC4-CoA + Acetyl-CoA <=> CoA + 3-Oxo-OPC6-CoA (R07895, EC 2.3.1.16). Catalysed by acetyl-CoA acyltransferase: Sde_1606.
  3-Oxo-OPC4-CoA <=> (+)-7-Isojasmonic acid CoA. (+)-7-Isojasmonic acid CoA + Acetyl-CoA <=> CoA + 3-Oxo-OPC4-CoA (R07899, EC 2.3.1.16). Catalysed by acetyl-CoA acyltransferase: Sde_1606.
  Acetoacetyl-CoA <=> (R)-3-Hydroxybutanoyl-CoA. (R)-3-Hydroxybutanoyl-CoA + NADP+ <=> Acetoacetyl-CoA + NADPH + H+ (R01977, EC 1.1.1.36). Catalysed by acetoacetyl-CoA reductase: Sde_1330.
